Geobacillus kaustophilus HTA426 SEED model (ModelSEED/ProjectNotebooks): Coenzyme B12 biosynthesis
Organism: Geobacillus kaustophilus HTA426
25 reactions and 15 genes.

1. adenosylcobinamide amidohydrolase (rxn03541), EC 3.5.1.90
   1-Aminopropan-2-ol + Adenosylcobyric acid <-> H2O + Adenosyl cobinamide  (cytosol)
   Genes: peg.1080

2. Adenosyl cobinamide kinase (rxn03536), EC 2.7.1.156
   ATP + Adenosyl cobinamide <-> ADP + H+ + Adenosyl cobinamide phosphate  (cytosol)
   Genes: peg.1077

3. adenosylcobyric acid:(R)-1-aminopropan-2-yl phosphate ligase (rxn04384), EC 6.3.1.10
   ATP + (R)-1-Aminopropan-2-yl phosphate + Adenosylcobyric acid <-> ADP + Phosphate + 2 H+ + Adenosyl cobinamide phosphate  (cytosol)
   Genes: peg.1079

4. rxn04413, EC 2.7.1.156
   GTP + Adenosyl cobinamide <-> GDP + H+ + Adenosyl cobinamide phosphate  (cytosol)
   Genes: peg.1077

5. adenosylcobyric acid:(R)-1-aminopropan-2-ol ligase (ADP-forming) (rxn05054), EC 6.3.1.10
   ATP + 1-Aminopropan-2-ol + Adenosylcobyric acid <-> ADP + Phosphate + H+ + Adenosyl cobinamide  (cytosol)
   Genes: peg.1079

6. ATP:cobinamide Cobeta-adenosyltransferase (rxn05029), EC 2.5.1.17
   ATP + Cobinamide <-> Triphosphate + Adenosyl cobinamide  (cytosol)
   Genes: (peg.1067) or (peg.640)

7. cob(I)alamin adenosyltransferase (rxn08194), EC 2.5.1.17
   ATP + Cbl <-> Calomide + Triphosphate  (cytosol)
   Genes: (peg.1067) or (peg.640)

8. precorrin-6Y:NADP+ oxidoreductase (rxn03492), EC 1.3.1.54
   NADP + Precorrin 6B <-> NADPH + H+ + Precorrin 6A  (cytosol)
   Genes: peg.652

9. S-Adenosyl-L-methionine:precorrin-4 C20-methyltransferase (rxn02775), EC 2.1.1.130
   S-Adenosyl-L-methionine + H+ + Precorrin 2 <-> S-Adenosyl-homocysteine + Precorrin 3A  (cytosol)
   Genes: peg.648

10. rxn07588, EC 2.1.1.-, 2.1.1.132
   S-Adenosyl-L-methionine + Cobalt-precorrin 6B <-> S-Adenosyl-homocysteine + H+ + Cobalt-precorrin 7  (cytosol)
   Genes: peg.649

11. cobalt-precorrin-4 methyltransferase (rxn04048), EC 2.1.1.133
   S-Adenosyl-L-methionine + Cobalt-precorrin 4 <-> S-Adenosyl-homocysteine + Cobalt-precorrin 5  (cytosol)
   Genes: peg.647

12. rxn07589, EC 2.1.1.196
   S-Adenosyl-L-methionine + Cobalt-precorrin 7 <-> CO2 + S-Adenosyl-homocysteine + Cobalt-precorrin 8  (cytosol)
   Genes: peg.649

13. S-adenosyl-L-methionine:cobalt-factor-II C20-methyltransferase (rxn04046), EC 2.1.1.151
   S-Adenosyl-L-methionine + Cobalt-precorrin 2 <-> S-Adenosyl-homocysteine + H+ + Cobalt-precorrin 3  (cytosol)
   Genes: peg.648

14. S-Adenosyl-L-methionine:precorrin-3B C17-methyltransferase (rxn03513), EC 2.1.1.131
   S-Adenosyl-L-methionine + Precorrin 3B <-> S-Adenosyl-homocysteine + 2 H+ + Precorrin 4  (cytosol)
   Genes: peg.654

15. rxn07587, EC 2.1.1.195
   S-Adenosyl-L-methionine + Cobalt-precorrin 5B <-> S-Adenosyl-homocysteine + H+ + Cobalt-precorrin 6  (cytosol)
   Genes: peg.650

16. S-Adenosyl-L-methionine:1-precorrin-6Y C5,15-methyltransferase (rxn03491), EC 2.1.1.132
   2 S-Adenosyl-L-methionine + Precorrin 6B <-> CO2 + 2 S-Adenosyl-homocysteine + 2 H+ + Precorrin 8  (cytosol)
   Genes: peg.649

17. S-adenosyl-L-methionine:precorrin-4 C11 methyltransferase (rxn03514), EC 2.1.1.133
   S-Adenosyl-L-methionine + Precorrin 4 <-> S-Adenosyl-homocysteine + H+ + Precorrin 5  (cytosol)
   Genes: peg.647

18. precorrin-3B C17-methyltransferase (rxn04047), EC 2.1.1.131
   S-Adenosyl-L-methionine + Cobalt-precorrin 3 <-> S-Adenosyl-homocysteine + H+ + Cobalt-precorrin 4  (cytosol)
   Genes: peg.654

19. Precorrin 8X 11,12-methylmutase (rxn03512), EC 5.4.1.2
   H+ + Precorrin 8 <-> Hydrogenobyrinate  (cytosol)
   Genes: peg.651

20. Hydrogenobyrinate  <=> Hydrogenobyrinate a,c diamide (rxn11544)
   H2O + 2 ATP + 2 L-Glutamine + Hydrogenobyrinate <-> 2 ADP + PPi + 2 L-Glutamate + Hydrogenobyrinate diamide  (cytosol)
   Genes: peg.645

21. rxn06979, EC 6.3.1.-
   2 H2O + 2 ATP + 2 L-Glutamine + Cobyrinate <-> 2 ADP + 2 Phosphate + 2 L-Glutamate + 2 H+ + Cob(II)yrinate diamide  (cytosol)
   Genes: peg.645

22. precorrin-6A reductase (rxn04050), EC 1.3.1.54
   NADPH + H+ + Cobalt-precorrin 6 <-> NADP + Cobalt-precorrin 6B  (cytosol)
   Genes: peg.652

23. precorrin-8X methylmutase (rxn04052), EC 5.4.1.2
   Cobalt-precorrin 8 <-> Cobyrinate  (cytosol)
   Genes: peg.651

24. rxn07586, EC 3.7.1.12
   H2O + Cobalt-precorrin 5 <-> H+ + Acetaldehyde + Cobalt-precorrin 5B  (cytosol)
   Genes: peg.646

25. sirohydrochlorin cobalt-lyase (rxn04045), EC 4.99.1.3
   2 H+ + Co2+ + Sirohydrochlorin <-> Cobalt-precorrin 2  (cytosol)
   Genes: peg.653